blankName (bioengtaltech/eciYali5-GEM): Ubiquinone and other terpenoid-quinone biosynthesis
Organism: Yarrowia lipolytica CLIB122
11 reactions and 10 genes.

- 3-hexaprenyl-4-hydroxybenzoic acid + 0.5 oxygen + 0.780944 prot_standard → 3-hexaprenyl-4,5-dihydroxybenzoic acid in the cytoplasm. 3-hexaprenyl-4,5-dihydroxybenzoate hydroxylase, no gene assigned.
- 4-hydroxybenzoyl-CoA [mitochondrion] + H2O [mitochondrion] + 0.780944 prot_standard [cytoplasm] → 4-hydroxybenzoate [mitochondrion] + H+_p+1 [mitochondrion] + coenzyme A [mitochondrion]. 4-hydroxybenzoate formation, no gene assigned.
- 4-hydroxybenzoate [mitochondrion] + hexaprenyl diphosphate [mitochondrion] + 11.1926 prot_Q6C2S2 [cytoplasm] → diphosphate [mitochondrion] + 3-hexaprenyl-4-hydroxybenzoic acid [mitochondrion]. hydroxybenzoate octaprenyltransferase, encoded by YALI0F05610g.
- 3-hexaprenyl-4-hydroxy-5-methoxybenzoic acid [mitochondrion] + H+_p+1 [mitochondrion] + 0.780944 prot_standard [cytoplasm] → carbon dioxide [mitochondrion] + 2-hexaprenyl-6-methoxyphenol [mitochondrion]. 3-hexaprenyl-4-hydroxy-5-methoxybenzoate decarboxylase, no gene assigned.
- 2-hexaprenyl-6-methoxyphenol [mitochondrion] + oxygen [mitochondrion] + 0.131711 prot_F2Z6J4 [cytoplasm] + 0.0740986 prot_Q6C071 [cytoplasm] + 0.0781814 prot_Q6C074 [cytoplasm] + 0.0568236 prot_Q6C5T9 [cytoplasm] + 0.0855216 prot_Q6CBJ6 [cytoplasm] + 0.108455 prot_Q6CEG2 [cytoplasm] + 0.168155 prot_Q6CEH1 [cytoplasm] → H2O [mitochondrion] + 2-hexaprenyl-6-methoxy-1,4-benzoquinone [mitochondrion]. 2-hexaprenyl-6-methoxyphenol monooxygenase, encoded by YALI0F27247g and YALI0B15664g and YALI0A09042g and YALI0F27313g and YALI0C18205g and YALI0B15884g and YALI0E15224g.
- 2-hexaprenyl-6-methoxy-1,4-benzoquinone [mitochondrion] + S-adenosyl-L-methionine [mitochondrion] + 0.110016 prot_F2Z6J4 [cytoplasm] + 0.0618932 prot_Q6C071 [cytoplasm] + 0.0653035 prot_Q6C074 [cytoplasm] + 0.0474637 prot_Q6C5T9 [cytoplasm] + 0.0714346 prot_Q6CBJ6 [cytoplasm] + 0.0905907 prot_Q6CEG2 [cytoplasm] + 0.140456 prot_Q6CEH1 [cytoplasm] → H+_p+1 [mitochondrion] + 2-hexaprenyl-6-methoxy-3-methyl-1,4-benzoquinone [mitochondrion] + S-adenosyl-L-homocysteine [mitochondrion]. 2-hexaprenyl-6-methoxy-1,4-benzoquinone methyltransferase, encoded by YALI0F27247g and YALI0B15664g and YALI0A09042g and YALI0F27313g and YALI0C18205g and YALI0B15884g and YALI0E15224g.
- H+_p+1 [mitochondrion] + S-adenosyl-L-methionine [mitochondrion] + 2-hexaprenyl-5-hydroxy-6-methoxy-3-methyl-1,4-benzoquinone [mitochondrion] + 0.0869226 prot_F2Z6J4 [cytoplasm] + 0.0489012 prot_Q6C071 [cytoplasm] + 0.0515956 prot_Q6C074 [cytoplasm] + 0.0375006 prot_Q6C5T9 [cytoplasm] + 0.0564398 prot_Q6CBJ6 [cytoplasm] + 0.0715748 prot_Q6CEG2 [cytoplasm] + 0.110973 prot_Q6CEH1 [cytoplasm] → ubiquinol-6 [mitochondrion] + S-adenosyl-L-homocysteine [mitochondrion]. hexaprenyldihydroxybenzoate methyltransferase, encoded by YALI0F27247g and YALI0B15664g and YALI0A09042g and YALI0F27313g and YALI0C18205g and YALI0B15884g and YALI0E15224g.
- H+_p+1 [mitochondrion] + NADH [mitochondrion] + 2-hexaprenyl-6-methoxy-3-methyl-1,4-benzoquinone [mitochondrion] + oxygen [mitochondrion] + 0.104856 prot_F2Z6J4 [cytoplasm] + 0.0589903 prot_Q6C071 [cytoplasm] + 0.0622406 prot_Q6C074 [cytoplasm] + 0.0452375 prot_Q6C5T9 [cytoplasm] + 0.0680842 prot_Q6CBJ6 [cytoplasm] + 0.0863418 prot_Q6CEG2 [cytoplasm] + 0.133869 prot_Q6CEH1 [cytoplasm] → H2O [mitochondrion] + NAD [mitochondrion] + 2-hexaprenyl-5-hydroxy-6-methoxy-3-methyl-1,4-benzoquinone [mitochondrion]. quinone oxidoreductase, encoded by YALI0F27247g and YALI0B15664g and YALI0A09042g and YALI0F27313g and YALI0C18205g and YALI0B15884g and YALI0E15224g.
- S-adenosyl-L-methionine [mitochondrion] + 3-hexaprenyl-4,5-dihydroxybenzoic acid [mitochondrion] + 0.115668 prot_F2Z6J4 [cytoplasm] + 0.0650727 prot_Q6C071 [cytoplasm] + 0.0686581 prot_Q6C074 [cytoplasm] + 0.0499019 prot_Q6C5T9 [cytoplasm] + 0.0751042 prot_Q6CBJ6 [cytoplasm] + 0.0952443 prot_Q6CEG2 [cytoplasm] + 0.147672 prot_Q6CEH1 [cytoplasm] → 3-hexaprenyl-4-hydroxy-5-methoxybenzoic acid [mitochondrion] + H+_p+1 [mitochondrion] + S-adenosyl-L-homocysteine [mitochondrion]. S-adenosyl-L-methionine:3-hexaprenyl-4,5-dihydroxylate O-methyltransferase, encoded by YALI0F27247g and YALI0B15664g and YALI0A09042g and YALI0F27313g and YALI0C18205g and YALI0B15884g and YALI0E15224g.
- 4-hydroxybenzoate + nonaprenyl diphosphate + 0.984741 prot_Q6C928 + 0.828857 prot_Q6CEF2 → 2 H+_p+1 + diphosphate + nonaprenyl 4-hydroxybenzoate in the cytoplasm. CAAX farnesyltransferase, encoded by YALI0D14762g and YALI0B16126g.
- 2 H+_p+1 + diphosphate + nonaprenyl 4-hydroxybenzoate + 3.64798 prot_Q6C928 + 3.0705 prot_Q6CEF2 → 4-hydroxybenzoate + nonaprenyl diphosphate in the cytoplasm. CAAX farnesyltransferase (reversible), encoded by YALI0D14762g and YALI0B16126g.